Streptomycin biosynthesis in Acetivibrio ethanolgignens
Subsystem of 290052.5 (emmamglass/ProbioticsAndWomensHealth), a genome-scale metabolic model of Acetivibrio ethanolgignens. It holds 6 reactions and 9 genes.
The model file names no subsystems; reactions are grouped by the subsystem or pathway that their identifiers have in BiGG, VMH, KEGG or MetaCyc, so a group may be only a fragment of its pathway.
The model names genes by KEGG entries, such as bce:BC0441. These are probably homologs, not this organism's own genes.

1. Hexokinase, EC 2.7.1.1, 2.7.1.2
   D-Glucose + ATP <-> D-glucose-6-phosphate + ADP + H+  (cytosol)
   Genes: bce:BC0441 or anr:Ana3638_07970 or myl:C3E77_01360

2. Dttp:Alpha-D-Glucose-1-Phosphate Thymidylyltransferase, EC 2.7.7.24
   Glucose-1-phosphate + TTP <-> PPi + dTDPglucose  (cytosol)
   Genes: anr:Ana3638_09490 or nsa:Nitsa_1407

3. Dtdp-Glucose 4,6-Dehydratase, EC 4.2.1.46
   dTDPglucose -> dTDP-4-oxo-6-deoxy-D-glucose + H2O  (cytosol)
   Genes: anr:Ana3638_09505

4. dTDP-4-dehydro-6-deoxy-D-glucose 3,5-epimerase, EC 5.1.3.13
   dTDP-4-oxo-6-deoxy-D-glucose <-> dTDP-4-oxo-L-rhamnose  (cytosol)
   Genes: cbol:CGC65_03560

5. Dtdp-4-Dehydrorhamnose Reductase, EC 1.1.1.133
   dTDP-4-oxo-L-rhamnose + NADPH + H+ <-> dTDP-rhamnose + NADP  (cytosol)
   Genes: anr:Ana3638_09500

6. myo-Inositol:NAD+ 2-oxidoreductase, EC 1.1.1.18
   NAD + L-Inositol <-> 2-Inosose + NADH + H+  (cytosol)
   Genes: far:ABE41_017515